phenylacetate degradation I (aerobic) in an organism or community that the file does not name
Subsystem of filtered-Reactions.tbl (DriesClose/Validation-PaRMMoSaHN), a genome-scale metabolic model of an organism or community that the file does not name. It holds 21 reactions and 4 genes.

1. Succinyl-CoA:acetyl-CoA C-acyltransferase, EC 2.3.1.9, 2.3.1.16
   CoA + 3-Oxoadipyl-CoA => Acetyl-CoA + Succinyl-CoA  (cytosol)
   Genes: OCPOBL_18985

2. (S)-3-Hydroxybutanoyl-CoA:NAD+ oxidoreductase, EC 1.1.1.35
   NAD + (S)-3-Hydroxybutyryl-CoA <=> H+ + NADH + Acetoacetyl-CoA  (cytosol)
   Genes: OCPOBL_18975

3. Phenylacetate:CoA ligase, EC 6.2.1.30, 6.2.1.21
   ATP + CoA + PACT => 2 H+ + AMP + PPi + Phenylacetyl-CoA  (cytosol)
   Genes: OCPOBL_03290 or OCPOBL_24035

4. (S)-3-Hydroxyhexadecanoyl-CoA:NAD+ oxidoreductase, EC 1.1.1.35
   NAD + (S)-3-Hydroxyhexadecanoyl-CoA <=> H+ + NADH + 3-Oxopalmitoyl-CoA  (cytosol)
   Genes: OCPOBL_18975

5. (S)-3-Hydroxydodecanoyl-CoA:NAD+ oxidoreductase, EC 1.1.1.35
   NAD + (S)-3-Hydroxydodecanoyl-CoA <=> H+ + NADH + 3-Oxododecanoyl-CoA  (cytosol)
   Genes: OCPOBL_18975

6. (S)-Hydroxydecanoyl-CoA:NAD+ oxidoreductase, EC 1.1.1.35
   NAD + (S)-Hydroxydecanoyl-CoA <=> H+ + NADH + 3-Oxodecanoyl-CoA  (cytosol)
   Genes: OCPOBL_18975

7. (S)-Hydroxyoctanoyl-CoA:NAD+ oxidoreductase, EC 1.1.1.35
   NAD + (S)-Hydroxyoctanoyl-CoA <=> H+ + NADH + 3-Oxooctanoyl-CoA  (cytosol)
   Genes: OCPOBL_18975

8. (S)-Hydroxyhexanoyl-CoA:NAD+ oxidoreductase, EC 1.1.1.35
   NAD + (S)-Hydroxyhexanoyl-CoA <=> H+ + NADH + 3-Oxohexanoyl-CoA  (cytosol)
   Genes: OCPOBL_18975

9. 3alpha,7alpha,24-trihydroxy-5beta-cholestanoyl-CoA:NAD+ oxidoreductase, EC 1.1.1.35
   NAD + 3alpha,7alpha,24-Trihydroxy-5beta-cholestanoyl-CoA <=> H+ + NADH + 3alpha,7alpha-Dihydroxy-5beta-24-oxocholestanoyl-CoA  (cytosol)
   Genes: OCPOBL_18975

10. 3alpha,7alpha,12alpha,24-tetrahydroxy-5beta-cholestanoyl-CoA:NAD+ oxidoreductase, EC 1.1.1.35
   NAD + 3alpha,7alpha,12alpha,24-Tetrahydroxy-5beta-cholestanoyl-CoA <=> H+ + NADH + 3alpha,7alpha,12alpha-Trihydroxy-5beta-24-oxocholestanoyl-CoA  (cytosol)
   Genes: OCPOBL_18975

11. 3alpha,7alpha,12alpha,24-tetrahydroxy-5beta-cholestanoyl-CoA:NAD+ oxidoreductase, EC 1.1.1.35
   NAD + (24R,25R)-3alpha,7alpha,12alpha,24-Tetrahydroxy-5beta-cholestan-26- oyl-CoA <=> H+ + NADH + 3alpha,7alpha,12alpha-Trihydroxy-5beta-24-oxocholestanoyl-CoA  (cytosol)
   Genes: OCPOBL_18975

12. (3S)-3-Hydroxyacyl-CoA:NAD+ oxidoreductase, EC 1.1.1.35
   NAD + (Hydroxymethylphenyl)succinyl-CoA <=> H+ + NADH + Benzoylsuccinyl-CoA  (cytosol)
   Genes: OCPOBL_18975

13. (S)-3-hydroxyacyl-CoA:NAD+ oxidoreductase, EC 1.1.1.35
   H+ + NADH + 3-Oxoadipyl-CoA => NAD + (3S)-3-Hydroxyadipyl-CoA  (cytosol)
   Genes: OCPOBL_18975

14. (3S)-3-Hydroxyacyl-CoA:NAD+ oxidoreductase, EC 1.1.1.35
   NAD + (S)-3-Hydroxyacyl-CoA <=> H+ + NADH + 3-Oxoacyl-CoA  (cytosol)
   Genes: OCPOBL_18975

15. (S)-3-Hydroxytetradecanoyl-CoA:NAD+ oxidoreductase, EC 1.1.1.35
   H+ + NADH + 3-Oxotetradecanoyl-CoA => NAD + (S)-3-Hydroxytetradecanoyl-CoA  (cytosol)
   Genes: OCPOBL_18975

16. rxn07680, EC 1.1.1.35
   NAD + 3-Hydroxy-OPC8-CoA <=> H+ + NADH + 3-Oxo-OPC8-CoA  (cytosol)
   Genes: OCPOBL_18975

17. rxn07684, EC 1.1.1.35
   NAD + 3-Hydroxy-OPC6-CoA <=> H+ + NADH + 3-Oxo-OPC6-CoA  (cytosol)
   Genes: OCPOBL_18975

18. rxn07688, EC 1.1.1.35
   NAD + 3-Hydroxy-OPC4-CoA <=> H+ + NADH + 3-Oxo-OPC4-CoA  (cytosol)
   Genes: OCPOBL_18975

19. 3-hydroxy-5-methylhex-4-enoyl-CoA:NAD+ oxidoreductase, EC 1.1.1.35
   NAD + 3-Hydroxy-5-methylhex-4-enoyl-CoA <=> H+ + NADH + 5-Methyl-3-oxo-4-hexenoyl-CoA  (cytosol)
   Genes: OCPOBL_18975

20. 3-hydroxyacyl-CoA dehydrogenase (3-oxooctadecanoyl-CoA), EC 1.1.1.35
   NAD + (S)-3-Hydroxyoctadecanoyl-CoA => H+ + NADH + 3-Oxostearoyl-CoA  (cytosol)
   Genes: OCPOBL_18975

21. 3-Hydroxy-2-methylpropanoate:NAD+ oxidoreductase, EC 1.1.1.35
   NAD + (2R)-3-hydroxy-2-methylpropanoate <=> H+ + NADH + (2S)-2-methyl-3-oxopropanoate  (cytosol)
   Genes: OCPOBL_18975